bin37.mdl (vicru93/Community-scale-metabolic-modelling-in-AD): Fructose and mannose metabolism
Organism: an organism or community that the file does not name
4 reactions and 6 genes.
The model file names no subsystems; reactions are grouped by the subsystem or pathway that their identifiers have in BiGG, VMH, KEGG or MetaCyc, so a group may be only a fragment of its pathway.

1. ATP:D-fructose-1-phosphate 6-phosphotransferase (rxn01492_c0), EC 2.7.1.56
   ATP + D-fructose-1-phosphate -> ADP + H+ + D-fructose-1,6-bisphosphate  (cytosol)
   Genes: bin37.fa_assembly.RAST.CDS.351 and bin37.fa_assembly.RAST.CDS.351_mRNA

2. D-Mannose 6-phosphate 1,6-phosphomutase (rxn01329_c0), EC 5.4.2.8
   D-mannose-6-phosphate <-> D-Mannose1-phosphate  (cytosol)
   Genes: bin37.fa_assembly.RAST.CDS.2265 and bin37.fa_assembly.RAST.CDS.1294 and bin37.fa_assembly.RAST.CDS.1294_mRNA

3. GTP:alpha-D-mannose-1-phosphate guanylyltransferase (rxn00641_c0), EC 2.7.7.13
   GTP + D-Mannose1-phosphate -> PPi + GDP-mannose  (cytosol)
   Genes: bin37.fa_assembly.RAST.CDS.454

4. GDP:D-mannose-1-phosphate guanylyltransferase (rxn00640_c0), EC 2.7.7.22
   GDP + D-Mannose1-phosphate -> Phosphate + GDP-mannose  (cytosol)
   Genes: bin37.fa_assembly.RAST.CDS.454